Purine metabolism in Brucella abortus (strain S19)
Subsystem of Path2Models BMID000000140837, a genome-scale metabolic model of Brucella abortus (strain S19). It holds 92 reactions and 116 genes.
The model assigns no subsystems; reactions are grouped by the KEGG pathway of their KEGG reaction, so a group may be only a fragment of its pathway. Arrows are two-way because the pipeline did not curate directions.

1. ATP:pyruvate 2-O-phosphotransferase (MNXR4545_i), EC 2.7.1.40
   pyruvate + ATP <-> H(+) + ADP + phosphoenolpyruvate  (intracellular)
   Genes: BAbS19_I16460 or BAbS19_I06680 or MetaCyc_GHI6_1645_MONOMER

2. GTP:pyruvate 2-O-phosphotransferase (MNXR59149_i), EC 2.7.1.40
   H(+) + pyruvate + GTP <-> H(+) + GDP(2-) + phosphoenolpyruvate  (intracellular)
   Genes: BAbS19_I16460 or BAbS19_I06680

3. 2'-Deoxyguanosine 5'-diphosphate:oxidized-thioredoxin 2'-oxidoreductase (MNXR55888_i), EC 1.17.4.1
   thioredoxin + GDP(2-) <-> thioredoxin disulfide + H2O + dGDP  (intracellular)
   Genes: BAbS19_I09860 or BAbS19_II08170 or BAbS19_II08180 or MetaCyc_GHI6_2864_MONOMER or MetaCyc_GHI6_2865_MONOMER or MetaCyc_GHI6_980_MONOMER

4. ATP:dGMP phosphotransferase (MNXR55214_i), EC 2.7.4.12, 2.7.4.8
   dGDP + ADP <-> ATP + dGMP(2-)  (intracellular)
   Genes: BAbS19_I04520

5. 2'-Deoxyguanosine 5'-monophosphate phosphohydrolase (MNXR3881_i), EC 3.1.3.2, 3.1.3.31, 3.1.3.5, 3.1.3.6, 3.6.1.11
   H2O + dGMP(2-) <-> 2'-deoxyguanosine + phosphate  (intracellular)
   Genes: BAbS19_I08450

6. dGTP triphosphohydrolase (MNXR3905_i), EC 3.1.5.1
   H2O + dGTP(3-) <-> H(+) + triphosphate(4-) + 2'-deoxyguanosine  (intracellular)
   Genes: BAbS19_I08350

7. ATP:deoxyguanosine 5'-phosphotransferase (MNXR1527_i), EC 2.7.1.113, 2.7.1.74
   H(+) + dGMP(2-) + ADP <-> ATP + 2'-deoxyguanosine  (intracellular)
   Genes: BAbS19_I08450

8. 2'-Deoxyguanosine 5'-triphosphate diphosphohydrolase (MNXR3894_i), EC 3.5.4.25, 3.6.1.-, 3.6.1.19, 3.6.1.23, 3.6.1.55, 3.6.1.56
   H2O + dGTP(3-) <-> H(+) + diphosphate(3-) + dGMP(2-)  (intracellular)
   Genes: BAbS19_I01660

9. 5-phosphoribosylamine:diphosphate phospho-alpha-D-ribosyltransferase (glutamate-amidating) (MNXR55597_i), EC 2.4.2.14
   H2O + L-glutamine zwitterion + 5-phosphoribosyl diphosphate <-> diphosphate(3-) + 5-phosphonato-D-ribosylaminium(1-) + L-glutamate  (intracellular)
   Genes: BAbS19_I04370 or MetaCyc_GHI6_431_MONOMER

10. Xanthosine-5'-phosphate:L-glutamine amido-ligase (AMP-forming) (MNXR32727_i), EC 6.3.4.1, 6.3.5.2
   H2O + 5'-xanthylate(2-) + ATP + L-glutamine zwitterion <-> 2 H(+) + diphosphate(3-) + GMP(3-) + AMP + L-glutamate  (intracellular)
   Genes: BAbS19_II07790 or MetaCyc_GHI6_2825_MONOMER

11. 5'-Phosphoribosylformylglycinamide:L-glutamine amido-ligase (ADP-forming) (MNXR55855_i), EC 6.3.5.3
   H2O + ATP + L-glutamine zwitterion + N(2)-formyl-N(1)-(5-phospho-D-ribosyl)glycinamide(2-) <-> H(+) + 2-(Formamido)-N1-(5-prime-phosphoribosyl)acetamidine + ADP + L-glutamate + phosphate  (intracellular)
   Genes: BAbS19_I07990 or BAbS19_I08020 or BAbS19_I08030 or MetaCyc_GHI6_791_MONOMER or MetaCyc_GHI6_794_MONOMER or MetaCyc_GHI6_795_MONOMER

12. 2-(Formamido)-N1-(5-phosphoribosyl)acetamidine cyclo-ligase (ADP-forming) (MNXR55853_i), EC 6.3.3.1
   H(+) + ATP + 2-(Formamido)-N1-(5-prime-phosphoribosyl)acetamidine <-> H(+) + 5-amino-1-(5-phosphonato-D-ribosyl)imidazol-3-ium + ADP + phosphate  (intracellular)
   Genes: BAbS19_I06840 or MetaCyc_GHI6_676_MONOMER

13. 5-amino-1-(5-phospho-D-ribosyl)imidazole:carbon-dioxide ligase (ADP-forming) (MNXR590_i), EC 6.3.4.18
   2 H(+) + 5-carboxylatoamino-1-(5-O-phosphonato-D-ribosyl)imidazole(3-) + ADP + phosphate <-> ATP + 5-amino-1-(5-phosphonato-D-ribosyl)imidazol-3-ium + bicarbonate  (intracellular)
   Genes: BAbS19_I16430 or MetaCyc_GHI6_1642_MONOMER

14. 1-(5-phospho-D-ribosyl)-5-amino-4-imidazolecarboxylate carboxy-lyase (MNXR592_i), EC 4.1.1.21
   2 H(+) + 5-amino-1-(5-phosphonato-D-ribosyl)imidazole-4-carboxylate <-> CO(2) + 5-amino-1-(5-phosphonato-D-ribosyl)imidazol-3-ium  (intracellular)
   Genes: MetaCyc_GHI6_1642_MONOMER

15. Urea amidohydrolase (MNXR5297_i), EC 3.5.1.5
   2 H(+) + urea + H2O <-> CO(2) + 2 NH4(+)  (intracellular)
   Genes: BAbS19_I02700 or BAbS19_I02710 or BAbS19_I02720 or BAbS19_I12840 or BAbS19_I12850 or BAbS19_I12860 or MetaCyc_GHI6_265_MONOMER or MetaCyc_GHI6_266_MONOMER or MetaCyc_GHI6_267_MONOMER or MetaCyc_GHI6_1277_MONOMER or MetaCyc_GHI6_1278_MONOMER or MetaCyc_GHI6_1279_MONOMER

16. (S)-ureidoglycolate amidohydrolase (decarboxylating) (MNXR5248_i), EC 3.5.3.19
   2 H(+) + H2O + (-)-ureidoglycolate <-> CO(2) + 2 NH4(+) + glyoxylate  (intracellular)
   Genes: BAbS19_I04950 or MetaCyc_GHI6_487_MONOMER

17. ATP:carbamate phosphotransferase (MNXR1064_i), EC 2.7.2.2
   2 H(+) + carbamoyl phosphate(2-) + ADP <-> CO(2) + NH4(+) + ATP  (intracellular)

18. allantoate amidinohydrolase (decarboxylating) (MNXR56553_i), EC 3.5.3.9
   2 H(+) + H2O + allantoate <-> CO(2) + NH4(+) + (S)-2-ureidoglycine  (intracellular)
   Genes: MetaCyc_GHI6_276_MONOMER

19. Ureidoglycine aminohydrolase (MNXR59879_i), EC 3.5.3.-, 3.5.3.9
   H2O + (S)-2-ureidoglycine <-> NH4(+) + (-)-ureidoglycolate  (intracellular)
   Genes: BAbS19_I03450

20. Adenine aminohydrolase (MNXR473_i), EC 3.5.4.2
   H(+) + adenine + H2O <-> NH4(+) + hypoxanthine  (intracellular)
   Genes: BAbS19_II05500 or MetaCyc_GHI6_2593_MONOMER

21. IMP:diphosphate phospho-D-ribosyltransferase (MNXR55640_i), EC 2.4.2.8
   hypoxanthine + 5-phosphoribosyl diphosphate <-> diphosphate(3-) + IMP(2-)  (intracellular)
   Genes: BAbS19_I18640 or MetaCyc_GHI6_982_MONOMER

22. IMP:L-aspartate ligase (GDP-forming) (MNXR54990_i), EC 6.3.4.4
   H(+) + IMP(2-) + L-aspartate(1-) + GTP <-> 2 H(+) + GDP(2-) + N(6)-(1,2-dicarboxylatoethyl)-AMP(4-) + phosphate  (intracellular)
   Genes: BAbS19_I15860 or MetaCyc_GHI6_1585_MONOMER

23. N6-(1,2-dicarboxyethyl)AMP AMP-lyase (fumarate-forming) (MNXR514_i), EC 4.3.2.2
   AMP + fumarate(2-) <-> N(6)-(1,2-dicarboxylatoethyl)-AMP(4-)  (intracellular)
   Genes: BAbS19_I08090 or MetaCyc_GHI6_801_MONOMER

24. ATP:GMP phosphotransferase (MNXR55568_i), EC 2.7.4.8
   H(+) + GMP(3-) + ATP <-> GDP(2-) + ADP  (intracellular)
   Genes: BAbS19_I04520 or MetaCyc_GHI6_446_MONOMER or MetaCyc_GHI6_1035_MONOMER

25. guanosine-3',5'-bis(diphosphate) 3'-diphosphohydrolase (MNXR55843_i), EC 3.1.7.2
   H(+) + guanosine 3',5'-bis(diphosphate) + H2O <-> diphosphate(3-) + GDP(2-)  (intracellular)
   Genes: BAbS19_I06290

26. polyribonucleotide:phosphate guanylyltransferase (MNXR59154_i), EC 2.7.7.8
   A 3'-phosphopolynucleotide + phosphate <-> GDP(2-) + A 3'-phosphopolynucleotide  (intracellular)
   Genes: BAbS19_I20300

27. polyribonucleotide:phosphate adenylyltransferase (MNXR59152_i), EC 2.7.7.8
   A 3'-phosphopolynucleotide + phosphate <-> A 3'-phosphopolynucleotide + ADP  (intracellular)
   Genes: BAbS19_I20300

28. ATP:polynucleotide adenylyltransferase (MNXR59150_i), EC 2.7.7.19, 2.7.7.48, 2.7.7.6
   ATP + A 3'-phosphopolynucleotide <-> diphosphate(3-) + A 3'-phosphopolynucleotide  (intracellular)
   Genes: BAbS19_I06280 or BAbS19_I11470 or BAbS19_I11780 or BAbS19_I11790

29. GTP:RNA guanylyltransferase (DNA-directed) (MNXR59156_i), EC 2.7.7.48, 2.7.7.6
   A 3'-phosphopolynucleotide + GTP <-> diphosphate(3-) + A 3'-phosphopolynucleotide  (intracellular)
   Genes: BAbS19_I06280 or BAbS19_I11470 or BAbS19_I11780 or BAbS19_I11790

30. Deoxyadenosine 5'-triphosphate:DNA deoxynucleotidyltransferase (DNA-directed) (MNXR14582_i), EC 2.7.7.7
   diphosphate(3-) + DNA <-> dATP + DNA  (intracellular)
   Genes: BAbS19_I00020 or BAbS19_I00300 or BAbS19_I01140 or BAbS19_I06640 or BAbS19_I07870 or BAbS19_I09390 or BAbS19_I19260 or BAbS19_I19400 or BAbS19_II05760 or BAbS19_II08960

31. ATP:dADP phosphotransferase (MNXR55765_i), EC 2.7.4.6
   ATP + dADP <-> dATP + ADP  (intracellular)
   Genes: BAbS19_I06680 or BAbS19_I16460 or MetaCyc_GHI6_660_MONOMER

32. dATP:pyruvate 2-O-phosphotransferase (MNXR59224_i), EC 2.7.1.40
   pyruvate + dATP <-> H(+) + dADP + phosphoenolpyruvate  (intracellular)
   Genes: BAbS19_I16460 or BAbS19_I06680

33. 2'-Deoxyadenosine 5'-diphosphate:oxidized-thioredoxin 2'-oxidoreductase (MNXR55886_i), EC 1.17.4.1
   thioredoxin + ADP <-> thioredoxin disulfide + H2O + dADP  (intracellular)
   Genes: BAbS19_I09860 or BAbS19_II08170 or BAbS19_II08180

34. ATP:dAMP phosphotransferase (MNXR55198_i), EC 2.7.4.11, 2.7.4.3
   dADP + ADP <-> ATP + dAMP  (intracellular)
   Genes: BAbS19_I06960 or BAbS19_I11500

35. 2'-Deoxyadenosine 5'-monophosphate phosphohydrolase (MNXR3879_i), EC 3.1.3.5
   H2O + dAMP <-> 2'-deoxyadenosine + phosphate  (intracellular)
   Genes: BAbS19_I08450

36. ATP:deoxyadenosine 5'-phosphotransferase (MNXR1405_i), EC 2.7.1.74, 2.7.1.76
   H(+) + dAMP + ADP <-> ATP + 2'-deoxyadenosine  (intracellular)
   Genes: BAbS19_I08450

37. dGTP:pyruvate 2-O-phosphotransferase (MNXR59293_i), EC 2.7.1.40
   pyruvate + dGTP(3-) <-> H(+) + dGDP + phosphoenolpyruvate  (intracellular)
   Genes: BAbS19_I16460 or BAbS19_I06680

38. ATP:dGDP phosphotransferase (MNXR55762_i), EC 2.7.4.6
   H(+) + ATP + dGDP <-> dGTP(3-) + ADP  (intracellular)
   Genes: BAbS19_I06680 or BAbS19_I16460 or MetaCyc_GHI6_660_MONOMER

39. Deoxyguanosine 5'-triphosphate:DNA deoxynucleotidyltransferase (DNA-directed) (MNXR14583_i), EC 2.7.7.7
   diphosphate(3-) + DNA <-> dGTP(3-) + DNA  (intracellular)
   Genes: BAbS19_I00020 or BAbS19_I00300 or BAbS19_I01140 or BAbS19_I06640 or BAbS19_I07870 or BAbS19_I09390 or BAbS19_I19260 or BAbS19_I19400 or BAbS19_II05760 or BAbS19_II08960

40. AMP:diphosphate phospho-D-ribosyltransferase (MNXR54984_i), EC 2.4.2.7, 2.4.2.8
   adenine + 5-phosphoribosyl diphosphate <-> diphosphate(3-) + AMP  (intracellular)
   Genes: BAbS19_I14550 or MetaCyc_GHI6_1449_MONOMER

41. Xanthosine-5'-phosphate:ammonia ligase (AMP-forming) (MNXR2788_i), EC 6.3.4.1, 6.3.5.2
   2 H(+) + diphosphate(3-) + GMP(3-) + AMP <-> NH4(+) + 5'-xanthylate(2-) + ATP  (intracellular)
   Genes: BAbS19_II07790 or MetaCyc_GHI6_2825_MONOMER

42. Guanine aminohydrolase (MNXR2844_i), EC 3.5.4.3
   H(+) + H2O + guanine <-> NH4(+) + 9H-xanthine  (intracellular)
   Genes: BAbS19_I03540 or MetaCyc_GHI6_348_MONOMER

43. XMP:pyrophosphate phosphoribosyltransferase (MNXR56050_i), EC 2.4.2.22, 2.4.2.8
   9H-xanthine + 5-phosphoribosyl diphosphate <-> diphosphate(3-) + 5'-xanthylate(2-)  (intracellular)
   Genes: BAbS19_I18640 or BAbS19_I09880 or MetaCyc_GHI6_982_MONOMER

44. GMP:diphosphate 5-phospho-alpha-D-ribosyltransferase (MNXR55611_i), EC 2.4.2.22, 2.4.2.7, 2.4.2.8
   guanine + 5-phosphoribosyl diphosphate <-> diphosphate(3-) + GMP(3-)  (intracellular)
   Genes: BAbS19_I18640 or BAbS19_I09880 or BAbS19_I14550 or MetaCyc_GHI6_982_MONOMER

45. Guanosine 5'-monophosphate phosphohydrolase (MNXR3882_i), EC 3.1.3.1, 3.1.3.2, 3.1.3.25, 3.1.3.31, 3.1.3.5, 3.1.3.6, 3.6.1.11
   guanosine + phosphate <-> GMP(3-) + H2O  (intracellular)
   Genes: BAbS19_I08450 or MetaCyc_GHI6_837_MONOMER

46. GTP diphosphohydrolase (diphosphate-forming) (MNXR3897_i), EC 3.5.4.25, 3.6.1.19, 3.6.1.55, 3.6.1.8, 3.6.1.9
   H2O + GTP <-> H(+) + diphosphate(3-) + GMP(3-)  (intracellular)
   Genes: BAbS19_I10100 or BAbS19_I01660

47. ATP:sulfate adenylyltransferase (MNXR4764_i), EC 2.7.7.4
   H(+) + ATP + sulfate <-> diphosphate(3-) + adenosine 5'-phosphosulfate  (intracellular)
   Genes: BAbS19_I01820 or BAbS19_I01830 or MetaCyc_GHI6_180_MONOMER or MetaCyc_GHI6_181_MONOMER

48. ATP:adenylylsulfate 3'-phosphotransferase (MNXR513_i), EC 2.7.1.25
   H(+) + 3'-phosphoadenosine-5'-phosphosulfate + ADP <-> adenosine 5'-phosphosulfate + ATP  (intracellular)
   Genes: BAbS19_I01830 or BAbS19_I01840 or MetaCyc_GHI6_181_MONOMER

49. Inosine 5'-triphosphate pyrophosphohydrolase (MNXR3904_i), EC 3.6.1.-, 3.6.1.19, 3.6.1.8
   H2O + ITP(3-) <-> H(+) + diphosphate(3-) + IMP(2-)  (intracellular)
   Genes: BAbS19_I10100 or BAbS19_I01660

50. Inosine 5'-monophosphate phosphohydrolase (MNXR3873_i), EC 3.1.3.1, 3.1.3.31, 3.1.3.5
   inosine + phosphate <-> IMP(2-) + H2O  (intracellular)
   Genes: BAbS19_I08450

51. IMP:NAD+ oxidoreductase (MNXR3100_i), EC 1.1.1.205
   H(+) + NADH(2-) + 5'-xanthylate(2-) <-> IMP(2-) + H2O + NAD(+)  (intracellular)
   Genes: BAbS19_II07880 or MetaCyc_GHI6_2834_MONOMER

52. IMP 1,2-hydrolase (decyclizing) (MNXR3099_i), EC 2.1.2.3, 3.5.4.10
   IMP(2-) + H2O <-> 5-formamido-1-(5-phospho-D-ribosyl)imidazole-4-carboxamide(2-)  (intracellular)
   Genes: BAbS19_I17050 or MetaCyc_GHI6_1704_MONOMER

53. 10-Formyltetrahydrofolate:5'-phosphoribosyl-5-amino-4-imidazolecarboxamide formyltransferase (MNXR588_i), EC 2.1.2.3
   10-formyltetrahydrofolate(2-) + 5-amino-1-(5-phospho-D-ribosyl)imidazole-4-carboxamide(2-) <-> 5-formamido-1-(5-phospho-D-ribosyl)imidazole-4-carboxamide(2-) + (6S)-5,6,7,8-tetrahydrofolate  (intracellular)
   Genes: BAbS19_I17050 or BAbS19_I06830 or MetaCyc_GHI6_1704_MONOMER

54. 5-formaminoimidazole-4-carboxamide-1-beta-D-ribofuranosyl 5'-monophosphate synthetase (MNXR589_i), EC 6.3.4.-
   ATP + 5-amino-1-(5-phospho-D-ribosyl)imidazole-4-carboxamide(2-) + formate <-> 5-formamido-1-(5-phospho-D-ribosyl)imidazole-4-carboxamide(2-) + ADP + phosphate  (intracellular)
   Genes: BAbS19_I17050

55. 10-Formyltetrahydrofolate:5'-phosphoribosylglycinamide formyltransferase (MNXR2551_i), EC 2.1.2.2
   H(+) + N(2)-formyl-N(1)-(5-phospho-D-ribosyl)glycinamide(2-) + (6S)-5,6,7,8-tetrahydrofolate <-> 10-formyltetrahydrofolate(2-) + N(1)-(5-phospho-D-ribosyl)glycinamide(1-)  (intracellular)
   Genes: BAbS19_I06830 or BAbS19_I17050 or MetaCyc_GHI6_675_MONOMER

56. 5-Phospho-D-ribosylamine:glycine ligase (ADP-forming) (MNXR4421_i), EC 6.3.4.13
   H(+) + N(1)-(5-phospho-D-ribosyl)glycinamide(1-) + ADP + phosphate <-> glycine + ATP + 5-phosphonato-D-ribosylaminium(1-)  (intracellular)
   Genes: BAbS19_I04070 or MetaCyc_GHI6_401_MONOMER

57. 5'-Inosinate phosphoribohydrolase (MNXR56494_i), EC 3.2.2.12
   hypoxanthine + D-ribose 5-phosphate <-> IMP(2-) + H2O  (intracellular)
   Genes: BAbS19_I18640

58. hypoxanthine:NAD+ oxidoreductase (MNXR3054_i), EC 1.1.1.204, 1.17.1.4
   H2O + hypoxanthine + NAD(+) <-> H(+) + NADH(2-) + 9H-xanthine  (intracellular)
   Genes: BAbS19_I03480 or BAbS19_I03490 or MetaCyc_GHI6_342_MONOMER or MetaCyc_GHI6_343_MONOMER or MetaCyc_GHI6_344_MONOMER

59. xanthine:NAD+ oxidoreductase (MNXR5348_i), EC 1.1.1.204, 1.17.1.4
   H(+) + NADH(2-) + 7,9-dihydro-1H-purine-2,6,8(3H)-trione <-> 9H-xanthine + H2O + NAD(+)  (intracellular)
   Genes: BAbS19_I03480 or BAbS19_I03490

60. Xanthosine ribohydrolase (MNXR56361_i), EC 3.2.2.1
   H2O + xanthosine <-> 9H-xanthine + beta-D-ribose  (intracellular)
   Genes: BAbS19_II00050

61. Adenosine ribohydrolase (MNXR56080_i), EC 3.2.2.1, 3.2.2.7, 3.2.2.8
   H2O + adenosine <-> adenine + beta-D-ribose  (intracellular)
   Genes: BAbS19_II00050

62. Inosine ribohydrolase (MNXR56144_i), EC 3.2.2.1, 3.2.2.2, 3.2.2.8
   H2O + inosine <-> hypoxanthine + beta-D-ribose  (intracellular)
   Genes: BAbS19_II00050

63. Guanosine ribohydrolase (MNXR56161_i), EC 3.2.2.1, 3.2.2.2, 3.2.2.8
   H2O + guanosine <-> guanine + beta-D-ribose  (intracellular)
   Genes: BAbS19_II00050

64. guanosine:phosphate alpha-D-ribosyltransferase (MNXR4524_i), EC 2.4.2.1, 2.4.2.15
   guanine + alpha-D-ribose 1-phosphate(2-) <-> guanosine + phosphate  (intracellular)

65. Hypoxanthine:oxygen oxidoreductase (MNXR5351_i), EC 1.17.1.4, 1.17.3.2, 1.2.3.11
   H2O + hypoxanthine + dioxygen <-> 9H-xanthine + hydrogen peroxide  (intracellular)
   Genes: BAbS19_I03480 or BAbS19_I03490

66. Xanthine:oxygen oxidoreductase (MNXR5352_i), EC 1.17.3.2
   hydrogen peroxide + 7,9-dihydro-1H-purine-2,6,8(3H)-trione <-> 9H-xanthine + H2O + dioxygen  (intracellular)
   Genes: BAbS19_I03480 or BAbS19_I03490

67. Xanthosine:orthophosphate ribosyltransferase (MNXR4528_i), EC 2.4.2.-, 2.4.2.1
   9H-xanthine + alpha-D-ribose 1-phosphate(2-) <-> xanthosine + phosphate  (intracellular)

68. Xanthosine 5'-phosphate phosphohydrolase (MNXR3872_i), EC 3.1.3.5
   H2O + 5'-xanthylate(2-) <-> xanthosine + phosphate  (intracellular)
   Genes: BAbS19_I08450

69. AMP phosphoribohydrolase (MNXR55044_i), EC 3.2.2.4
   adenine + D-ribose 5-phosphate <-> AMP + H2O  (intracellular)
   Genes: BAbS19_I06070 or MetaCyc_GHI6_598_MONOMER

70. Adenosine:phosphate alpha-D-ribosyltransferase (MNXR4522_i), EC 2.4.2.1, 2.4.2.28
   adenosine + phosphate <-> adenine + alpha-D-ribose 1-phosphate(2-)  (intracellular)
   Genes: BAbS19_II00050

71. D-Ribose 1,5-phosphomutase (MNXR55844_i), EC 5.4.2.2, 5.4.2.7
   alpha-D-ribose 1-phosphate(2-) <-> D-ribose 5-phosphate  (intracellular)
   Genes: BAbS19_I00530

72. ATP:D-ribose-5-phosphate diphosphotransferase (MNXR55861_i), EC 2.7.6.1
   H(+) + AMP + 5-phosphoribosyl diphosphate <-> ATP + D-ribose 5-phosphate  (intracellular)
   Genes: BAbS19_I14480 or MetaCyc_GHI6_1442_MONOMER

73. XTP pyrophosphohydrolase (MNXR3896_i), EC 3.6.1.-, 3.6.1.19
   H(+) + diphosphate(3-) + 5'-xanthylate(2-) <-> XTP(3-) + H2O  (intracellular)
   Genes: BAbS19_I01660

74. ATP diphosphohydrolase (diphosphate-forming) (MNXR3901_i), EC 3.6.1.8, 6.5.1.1, 6.5.1.3
   H2O + ATP <-> H(+) + diphosphate(3-) + AMP  (intracellular)
   Genes: BAbS19_I10100

75. 2'-Deoxyinosine-5'-triphosphate pyrophosphohydrolase (MNXR55792_i), EC 3.6.1.-, 3.6.1.19
   dITP + H2O <-> H(+) + diphosphate(3-) + dIMP  (intracellular)
   Genes: BAbS19_I01660

76. 1-(5'-Phosphoribosyl)-5-amino-4-imidazolecarboxamide:pyrophosphate phosphoribosyltransferase (MNXR54985_i), EC 2.4.2.7
   5-phosphoribosyl diphosphate + 5-amino-4-imidazolecarboxyamide <-> diphosphate(3-) + 5-amino-1-(5-phospho-D-ribosyl)imidazole-4-carboxamide(2-)  (intracellular)
   Genes: BAbS19_I14550

77. 1-(5'-Phosphoribosyl)-5-amino-4-(N-succinocarboxamide)-imidazole AMP-lyase (MNXR515_i), EC 4.3.2.2
   (2S)-2-[5-amino-1-(5-O-phosphonato-beta-D-ribosyl)imidazole-4-carboxamido]succinate <-> 5-amino-1-(5-phospho-D-ribosyl)imidazole-4-carboxamide(2-) + fumarate(2-)  (intracellular)
   Genes: BAbS19_I08090 or MetaCyc_GHI6_801_MONOMER

78. ATP:GDP phosphotransferase (MNXR55757_i), EC 2.7.4.6, 2.7.4.8
   H(+) + GTP + ADP <-> ATP + GDP(2-)  (intracellular)
   Genes: BAbS19_I06680 or BAbS19_I16460 or MetaCyc_GHI6_660_MONOMER

79. GTP phosphohydrolase (MNXR55786_i), EC 3.6.1.15, 3.6.1.3, 3.6.1.5, 3.6.5.-, 3.6.5.1, 3.6.5.2, 3.6.5.3, 3.6.5.4, 3.6.5.5, 3.6.5.6, 3.6.5.n1
   H(+) + H2O + GTP <-> H(+) + GDP(2-) + phosphate  (intracellular)
   Genes: MetaCyc_GHI6_1732_MONOMER

80. (S)-ureidoglycolate urea-lyase (glyoxylate-forming) (MNXR5684_i), EC 4.3.2.3
   urea + glyoxylate <-> (-)-ureidoglycolate  (intracellular)
   Genes: MetaCyc_GHI6_487_MONOMER

81. 1-(5-Phosphoribosyl)-5-amino-4-carboxyimidazole:L-aspartate ligase (ADP-forming) (MNXR4425_i), EC 6.3.2.6
   H(+) + (2S)-2-[5-amino-1-(5-O-phosphonato-beta-D-ribosyl)imidazole-4-carboxamido]succinate + ADP + phosphate <-> ATP + L-aspartate(1-) + 5-amino-1-(5-phosphonato-D-ribosyl)imidazole-4-carboxylate  (intracellular)
   Genes: BAbS19_I08040 or MetaCyc_GHI6_796_MONOMER

82. 5-carboxyamino-1-(5-phospho-D-ribosyl)imidazole carboxymutase (MNXR591_i), EC 5.4.99.18
   5-amino-1-(5-phosphonato-D-ribosyl)imidazole-4-carboxylate <-> 5-carboxylatoamino-1-(5-O-phosphonato-D-ribosyl)imidazole(3-)  (intracellular)
   Genes: BAbS19_I16420 or MetaCyc_GHI6_1641_MONOMER

83. ATP:ADP phosphatransferase (MNXR883_i), EC 2.4.2.12, 2.7.4.6, 3.6.4.10
   ATP + ADP <-> ATP + ADP  (intracellular)
   Genes: BAbS19_I06680 or BAbS19_I16460

84. ATP:AMP phosphotransferase (MNXR479_i), EC 2.7.4.3
   AMP + ATP <-> 2 ADP  (intracellular)
   Genes: BAbS19_I06960 or BAbS19_I11500 or MetaCyc_GHI6_690_MONOMER or MetaCyc_GHI6_1142_MONOMER

85. ATP:IDP phosphotransferase (MNXR55766_i), EC 2.7.4.6
   H(+) + ATP + IDP <-> ITP(3-) + ADP  (intracellular)
   Genes: BAbS19_I06680

86. 5-hydroxyisourate amidohydrolase (MNXR8375_i), EC 3.5.2.17
   H(+) + 5-hydroxy-2-oxo-4-ureido-2,5-dihydro-1H-imidazole-5-carboxylate <-> 5-hydroxyisouric acid + H2O  (intracellular)
   Genes: BAbS19_I04960

87. guanosine 3'-diphosphate 5'-triphosphate 5'-phosphohydrolase (MNXR55609_i), EC 3.6.1.11, 3.6.1.40
   2 H(+) + guanosine 3',5'-bis(diphosphate) + phosphate <-> H(+) + guanosine 3'-diphosphate 5'-triphosphate + H2O  (intracellular)
   Genes: BAbS19_I07220 or BAbS19_II05230

88. ATP phosphohydrolase (MNXR892_i), EC 3.6.3.6
   H2O + ATP <-> H(+) + ADP + phosphate  (intracellular)
   Genes: BAbS19_I10100 or MetaCyc_GHI6_2721_MONOMER or MetaCyc_GHI6_3132_MONOMER

89. ATP:dIDP phosphotransferase (MNXR55758_i), EC 2.7.4.6
   dIDP + ATP <-> dITP + ADP  (intracellular)
   Genes: BAbS19_I06680

90. ATP:adenosine 5'-phosphotransferase (MNXR486_i), EC 2.7.1.20, 2.7.1.74
   H(+) + AMP + ADP <-> adenosine + ATP  (intracellular)
   Genes: BAbS19_I08450

91. Adenosine 5'-monophosphate phosphohydrolase (MNXR3880_i), EC 3.1.3.1, 3.1.3.2, 3.1.3.31, 3.1.3.5, 3.1.3.6, 3.6.1.11, 3.6.1.5, 3.6.1.9
   adenosine + phosphate <-> AMP + H2O  (intracellular)
   Genes: BAbS19_I08450

92. Allantoin amidohydrolase (MNXR55024_i), EC 3.5.2.5
   H2O + Allantoin <-> H(+) + allantoate  (intracellular)
   Genes: MetaCyc_GHI6_636_MONOMER

Genes: BAbS19_I16460, BAbS19_I06680, MetaCyc_GHI6_1645_MONOMER, BAbS19_I14480, MetaCyc_GHI6_1442_MONOMER, BAbS19_I00530, BAbS19_I09860, BAbS19_II08170, BAbS19_II08180, MetaCyc_GHI6_2864_MONOMER, MetaCyc_GHI6_2865_MONOMER, MetaCyc_GHI6_980_MONOMER, BAbS19_I03450, BAbS19_I04370, MetaCyc_GHI6_431_MONOMER, BAbS19_I04070, MetaCyc_GHI6_401_MONOMER, BAbS19_I06830, BAbS19_I17050, MetaCyc_GHI6_675_MONOMER, BAbS19_I06840, MetaCyc_GHI6_676_MONOMER, MetaCyc_GHI6_1704_MONOMER, BAbS19_I08090, MetaCyc_GHI6_801_MONOMER, BAbS19_I08040, MetaCyc_GHI6_796_MONOMER, BAbS19_I20300, BAbS19_I06280, BAbS19_I11470, BAbS19_I11780, BAbS19_I11790, BAbS19_I00020, BAbS19_I00300, BAbS19_I01140, BAbS19_I06640, BAbS19_I07870, BAbS19_I09390, BAbS19_I19260, BAbS19_I19400, BAbS19_II05760, BAbS19_II08960, MetaCyc_GHI6_660_MONOMER, BAbS19_I06960, BAbS19_I11500, MetaCyc_GHI6_690_MONOMER, MetaCyc_GHI6_1142_MONOMER, BAbS19_I15860, MetaCyc_GHI6_1585_MONOMER, BAbS19_I08450, BAbS19_I14550, MetaCyc_GHI6_1449_MONOMER, BAbS19_I06070, MetaCyc_GHI6_598_MONOMER, BAbS19_II00050, BAbS19_II05500, MetaCyc_GHI6_2593_MONOMER, BAbS19_II07880, MetaCyc_GHI6_2834_MONOMER, BAbS19_II07790, MetaCyc_GHI6_2825_MONOMER, BAbS19_I18640, MetaCyc_GHI6_982_MONOMER, MetaCyc_GHI6_837_MONOMER, BAbS19_I09880, BAbS19_I04520, MetaCyc_GHI6_446_MONOMER, MetaCyc_GHI6_1035_MONOMER, BAbS19_I03540, MetaCyc_GHI6_348_MONOMER, BAbS19_I02700, BAbS19_I02710, BAbS19_I02720, BAbS19_I12840, BAbS19_I12850, BAbS19_I12860, MetaCyc_GHI6_265_MONOMER, MetaCyc_GHI6_266_MONOMER, MetaCyc_GHI6_267_MONOMER, MetaCyc_GHI6_1277_MONOMER, MetaCyc_GHI6_1278_MONOMER, MetaCyc_GHI6_1279_MONOMER, BAbS19_I04950, MetaCyc_GHI6_487_MONOMER, BAbS19_I04960, BAbS19_I06290, BAbS19_I07220, BAbS19_II05230, BAbS19_I01820, BAbS19_I01830, MetaCyc_GHI6_180_MONOMER, MetaCyc_GHI6_181_MONOMER, BAbS19_I01840, BAbS19_I03480, BAbS19_I03490, MetaCyc_GHI6_342_MONOMER, MetaCyc_GHI6_343_MONOMER, MetaCyc_GHI6_344_MONOMER, BAbS19_I07990, BAbS19_I08020, BAbS19_I08030, MetaCyc_GHI6_791_MONOMER, MetaCyc_GHI6_794_MONOMER, MetaCyc_GHI6_795_MONOMER, BAbS19_I10100, BAbS19_I01660, BAbS19_I08350, MetaCyc_GHI6_2721_MONOMER, MetaCyc_GHI6_3132_MONOMER, BAbS19_I16430, MetaCyc_GHI6_1642_MONOMER, BAbS19_I16420, MetaCyc_GHI6_1641_MONOMER, MetaCyc_GHI6_1732_MONOMER, MetaCyc_GHI6_276_MONOMER, MetaCyc_GHI6_636_MONOMER